# Biosynthesis of cofactors - Corynebacterium pseudotuberculosis I19
KEGG pathway cpx01240
Organism: Corynebacterium pseudotuberculosis I19 (Prokaryotes > Bacteria > Actinomycetota > Corynebacterium)
Derived from the reference map by orthology, which does not show that the pathway is active here.
Class: Pathway map

Cobalamin biosynthesis, cobyrinate a,c-diamide => cobalamin (module M00122, complete in this genome):
1) Cob(II)yrinate a,c diamide => Adenosyl cobyrinate a,c diamide. 2 ATP + 2 Cob(II)yrinate a,c diamide + [Reduced NADPH---hemoprotein reductase] <=> 2 Triphosphate + 2 Adenosyl cobyrinate a,c diamide + [Oxidized NADPH---hemoprotein reductase] (R12184, EC 2.5.1.17). Catalysed by cob(I)alamin adenosyltransferase: CPI19_08570; cob(I)alamin adenosyltransferase: cobO (CPI19_05000).
2) Adenosyl cobyrinate a,c diamide => Adenosyl cobyrinate hexaamide. Adenosyl cobyrinate a,c diamide + 4 L-Glutamine + 4 ATP + 4 H2O <=> Adenosyl cobyrinate hexaamide + 4 L-Glutamate + 4 Orthophosphate + 4 ADP (R05225, EC 6.3.5.10). Catalysed by adenosylcobyric acid synthase: CPI19_04965.
3) Adenosyl cobyrinate hexaamide => Adenosyl cobinamide. ATP + Adenosyl cobyrinate hexaamide + (R)-1-Aminopropan-2-ol <=> ADP + Orthophosphate + Adenosyl cobinamide (R07302, EC 6.3.1.10). Catalysed by adenosylcobinamide-phosphate synthase: cobD (CPI19_03985).
4) Adenosyl cobinamide => Adenosyl cobinamide phosphate. Adenosyl cobinamide + ATP <=> Adenosyl cobinamide phosphate + ADP (R05221, EC 2.7.1.156). Catalysed by adenosylcobinamide kinase / adenosylcobinamide-phosphate guanylyltransferase: CPI19_04310. Alternatively: Adenosyl cobinamide + GTP <=> Adenosyl cobinamide phosphate + GDP (R06558, EC 2.7.1.156). Catalysed by adenosylcobinamide kinase / adenosylcobinamide-phosphate guanylyltransferase: CPI19_04310.
  Alternative to steps 3-4: Adenosyl cobyrinate hexaamide => Adenosyl cobinamide phosphate. Adenosyl cobyrinate hexaamide + D-1-Aminopropan-2-ol O-phosphate + ATP <=> Adenosyl cobinamide phosphate + ADP + Orthophosphate (R06529, EC 6.3.1.10). Catalysed by adenosylcobinamide-phosphate synthase: cobD.
5) Adenosyl cobinamide phosphate => Adenosine-GDP-cobinamide. Adenosyl cobinamide phosphate + GTP <=> Adenosine-GDP-cobinamide + Diphosphate (R05222, EC 2.7.7.62). Catalysed by adenosylcobinamide kinase / adenosylcobinamide-phosphate guanylyltransferase: CPI19_04310.
6) New starting compound: Dimethylbenzimidazole => N1-(5-Phospho-alpha-D-ribosyl)-5,6-dimethylbenzimidazole. Nicotinate D-ribonucleotide + Dimethylbenzimidazole <=> Nicotinate + N1-(5-Phospho-alpha-D-ribosyl)-5,6-dimethylbenzimidazole + H+ (R04148, EC 2.4.2.21). Catalysed by nicotinate-nucleotide--dimethylbenzimidazole phosphoribosyltransferase: cobT (CPI19_04305).
7) N1-(5-Phospho-alpha-D-ribosyl)-5,6-dimethylbenzimidazole => alpha-Ribazole. N1-(5-Phospho-alpha-D-ribosyl)-5,6-dimethylbenzimidazole + H2O <=> alpha-Ribazole + Orthophosphate (R04594, EC 3.1.3.73). Catalysed by ribonuclease H / adenosylcobalamin/alpha-ribazole phosphatase: CPI19_04020.
8) Adenosine-GDP-cobinamide + alpha-Ribazole => Cobamide coenzyme. Cobamide coenzyme + GMP <=> Adenosine-GDP-cobinamide + alpha-Ribazole (R05223, EC 2.7.8.26). Catalysed by adenosylcobinamide-GDP ribazoletransferase: CPI19_04300.

Heme biosynthesis, bacteria, glutamyl-tRNA => coproporphyrin III => heme (module M00926, complete in this genome):
1) L-Glutamyl-tRNA(Glu) => (S)-4-Amino-5-oxopentanoate. L-Glutamyl-tRNA(Glu) + NADPH + H+ <=> (S)-4-Amino-5-oxopentanoate + tRNA(Glu) + NADP+ (R04109, EC 1.2.1.70). Catalysed by glutamyl-tRNA reductase: CPI19_01395.
2) (S)-4-Amino-5-oxopentanoate => 5-Aminolevulinate. 5-Aminolevulinate <=> (S)-4-Amino-5-oxopentanoate (R02272, EC 5.4.3.8). Catalysed by glutamate-1-semialdehyde 2,1-aminomutase: hemL (CPI19_01440).
3) 5-Aminolevulinate => Porphobilinogen. 2 5-Aminolevulinate <=> Porphobilinogen + 2 H2O (R00036, EC 4.2.1.24). Catalysed by porphobilinogen synthase: hemB (CPI19_01410).
4) Porphobilinogen => Hydroxymethylbilane. 4 Porphobilinogen + H2O <=> Hydroxymethylbilane + 4 Ammonia (R00084, EC 2.5.1.61). Catalysed by hydroxymethylbilane synthase: hemC (CPI19_01400).
5) Hydroxymethylbilane => Uroporphyrinogen III. Hydroxymethylbilane <=> Uroporphyrinogen III + H2O (R03165, EC 4.2.1.75). Catalysed by uroporphyrinogen III methyltransferase / synthase: CPI19_01405.
6) Uroporphyrinogen III => Coproporphyrinogen III. Uroporphyrinogen III <=> Coproporphyrinogen III + 4 CO2 (R03197, EC 4.1.1.37). Catalysed by uroporphyrinogen decarboxylase: hemE (CPI19_01425).
7) Coproporphyrinogen III => Coproporphyrin III. Coproporphyrinogen III + 3 Oxygen <=> Coproporphyrin III + 3 Hydrogen peroxide (R04178, EC 1.3.3.15). Catalysed by protoporphyrinogen/coproporphyrinogen III oxidase: CPI19_01430.
8) Coproporphyrin III => Fe-coproporphyrin III. Fe-coproporphyrin III + 2 H+ <=> Coproporphyrin III + Fe2+ (R11329, EC 4.99.1.9). Catalysed by protoporphyrin/coproporphyrin ferrochelatase: CPI19_06095.
9) Fe-coproporphyrin III => Heme. Fe-coproporphyrin III + 2 Hydrogen peroxide <=> Heme + 2 CO2 + 4 H2O (R11522, EC 1.3.98.5). Catalysed by hydrogen peroxide-dependent heme synthase: CPI19_05470.

Coenzyme A biosynthesis, pantothenate => CoA (module M00120, complete in this genome):
1) Pantothenate => D-4'-Phosphopantothenate. ATP + Pantothenate <=> ADP + D-4'-Phosphopantothenate (R03018, EC 2.7.1.33). Catalysed by type I pantothenate kinase: CPI19_07865.
2) D-4'-Phosphopantothenate => (R)-4'-Phosphopantothenoyl-L-cysteine. CTP + D-4'-Phosphopantothenate + L-Cysteine <=> CMP + Diphosphate + (R)-4'-Phosphopantothenoyl-L-cysteine (R04231, EC 6.3.2.5). Catalysed by phosphopantothenoylcysteine decarboxylase / phosphopantothenate---cysteine ligase: coaBC (CPI19_05850).
3) (R)-4'-Phosphopantothenoyl-L-cysteine => Pantetheine 4'-phosphate. (R)-4'-Phosphopantothenoyl-L-cysteine <=> Pantetheine 4'-phosphate + CO2 (R03269, EC 4.1.1.36). Catalysed by phosphopantothenoylcysteine decarboxylase / phosphopantothenate---cysteine ligase: coaBC.
4) Pantetheine 4'-phosphate => Dephospho-CoA. ATP + Pantetheine 4'-phosphate <=> Diphosphate + Dephospho-CoA (R03035, EC 2.7.7.3). Catalysed by pantetheine-phosphate adenylyltransferase: coaD (CPI19_06880).
5) Dephospho-CoA => CoA. ATP + Dephospho-CoA <=> ADP + CoA (R00130, EC 2.7.1.24). Catalysed by dephospho-CoA kinase: CPI19_06820.

Biotin biosynthesis, pimeloyl-ACP/CoA => biotin (module M00123, complete in this genome):
1) Pimeloyl-[acyl-carrier protein] => 8-Amino-7-oxononanoate. Pimeloyl-[acyl-carrier protein] + L-Alanine <=> 8-Amino-7-oxononanoate + Acyl-carrier protein + CO2 (R10124, EC 2.3.1.47). Catalysed by 8-amino-7-oxononanoate synthase: CPI19_05565.
2) New starting compound: Pimeloyl-CoA => 8-Amino-7-oxononanoate. Pimeloyl-CoA + L-Alanine <=> 8-Amino-7-oxononanoate + CoA + CO2 (R03210, EC 2.3.1.47). Catalysed by 8-amino-7-oxononanoate synthase: CPI19_05565.
3) 8-Amino-7-oxononanoate => 7,8-Diaminononanoate. S-Adenosyl-L-methionine + 8-Amino-7-oxononanoate <=> S-Adenosyl-4-methylthio-2-oxobutanoate + 7,8-Diaminononanoate (R03231, EC 2.6.1.62). Catalysed by adenosylmethionine---8-amino-7-oxononanoate aminotransferase: CPI19_06610.
4) 7,8-Diaminononanoate => Dethiobiotin. ATP + 7,8-Diaminononanoate + CO2 <=> ADP + Orthophosphate + Dethiobiotin (R03182, EC 6.3.3.3). Catalysed by dethiobiotin synthetase: bioD (CPI19_06605), CPI19_06620.
5) Dethiobiotin => Biotin. Dethiobiotin + Sulfur donor + 2 S-Adenosyl-L-methionine + 2 e- + 2 H+ <=> Biotin + 2 L-Methionine + 2 5'-Deoxyadenosine (R01078, EC 2.8.1.6). Catalysed by biotin synthase: bioB (CPI19_00310), bioB (CPI19_06955).

Adenine ribonucleotide biosynthesis, IMP => ADP,ATP (module M00049, complete in this genome):
1) IMP => N6-(1,2-Dicarboxyethyl)-AMP. GTP + IMP + L-Aspartate <=> GDP + Orthophosphate + N6-(1,2-Dicarboxyethyl)-AMP (R01135, EC 6.3.4.4). Catalysed by adenylosuccinate synthase: CPI19_09365.
2) N6-(1,2-Dicarboxyethyl)-AMP => AMP. N6-(1,2-Dicarboxyethyl)-AMP <=> Fumarate + AMP (R01083, EC 4.3.2.2). Catalysed by adenylosuccinate lyase: CPI19_08790.
3) AMP => ADP. ATP + AMP <=> 2 ADP (R00127, EC 2.7.4.3). Catalysed by adenylate kinase: CPI19_01960.
4) ADP => ATP. ATP + NDP <=> ADP + Nucleoside triphosphate (R00331, EC 2.7.4.6). Catalysed by nucleoside-diphosphate kinase: CPI19_03515.

C1-unit interconversion, prokaryotes (module M00140, complete in this genome):
1) Tetrahydrofolate => 5,10-Methylenetetrahydrofolate. 5,10-Methylenetetrahydrofolate + Glycine + H2O <=> Tetrahydrofolate + L-Serine (R00945, EC 2.1.2.1). Catalysed by glycine hydroxymethyltransferase: CPI19_07860.
2) 5,10-Methylenetetrahydrofolate <=> 5,10-Methenyltetrahydrofolate. 5,10-Methylenetetrahydrofolate + NADP+ <=> 5,10-Methenyltetrahydrofolate + NADPH (R01220, EC 1.5.1.5). Catalysed by methylenetetrahydrofolate dehydrogenase (NADP+) / methenyltetrahydrofolate cyclohydrolase: CPI19_02265.
3) 5,10-Methenyltetrahydrofolate <=> 10-Formyltetrahydrofolate. 5,10-Methenyltetrahydrofolate + H2O <=> 10-Formyltetrahydrofolate + H+ (R01655, EC 3.5.4.9). Catalysed by methylenetetrahydrofolate dehydrogenase (NADP+) / methenyltetrahydrofolate cyclohydrolase: CPI19_02265.
4) 10-Formyltetrahydrofolate => Tetrahydrofolate. Tetrahydrofolate + Formate + ATP <=> ADP + Orthophosphate + 10-Formyltetrahydrofolate (R00943, EC 6.3.4.3). Catalysed by formate--tetrahydrofolate ligase: CPI19_06260.

Lipoic acid biosynthesis, plants and bacteria, octanoyl-ACP => dihydrolipoyl-E2/H (module M00881, complete in this genome):
1) Octanoyl-[acp] => [Lipoyl-carrier protein E2]-N6-octanoyl-L-lysine. Octanoyl-[acp] + Lipoyl-carrier protein E2 <=> [Lipoyl-carrier protein E2]-N6-octanoyl-L-lysine + Acyl-carrier protein (R12427, EC 2.3.1.181). Catalysed by lipoyl(octanoyl) transferase: lipB (CPI19_04255).
2) [Lipoyl-carrier protein E2]-N6-octanoyl-L-lysine => Enzyme N6-(dihydrolipoyl)lysine. [Lipoyl-carrier protein E2]-N6-octanoyl-L-lysine + [Fe-S] cluster scaffold protein carrying a [4Fe-4S]2+ cluster + 2 S-Adenosyl-L-methionine + 2 Reduced [2Fe-2S] ferredoxin + 8 H+ <=> Enzyme N6-(dihydrolipoyl)lysine + [Fe-S] cluster scaffold protein + 2 Hydrogen sulfide + 4 Fe2+ + 2 L-Methionine + 2 5'-Deoxyadenosine + 2 Oxidized [2Fe-2S] ferredoxin (R12423, EC 2.8.1.8). Catalysed by lipoyl synthase: lipA (CPI19_04250).
3) From the substrate of step 1: Octanoyl-[acp] => [Glycine cleavage system H]-N6-octanoyl-L-lysine. Octanoyl-[acp] + Glycine cleavage system H <=> [Glycine cleavage system H]-N6-octanoyl-L-lysine + Acyl-carrier protein (R12428, EC 2.3.1.181). Catalysed by lipoyl(octanoyl) transferase: lipB.
4) [Glycine cleavage system H]-N6-octanoyl-L-lysine => Dihydrolipoylprotein. [Glycine cleavage system H]-N6-octanoyl-L-lysine + [Fe-S] cluster scaffold protein carrying a [4Fe-4S]2+ cluster + 2 S-Adenosyl-L-methionine + 2 Reduced [2Fe-2S] ferredoxin + 8 H+ <=> Dihydrolipoylprotein + [Fe-S] cluster scaffold protein + 2 Hydrogen sulfide + 4 Fe2+ + 2 L-Methionine + 2 5'-Deoxyadenosine + 2 Oxidized [2Fe-2S] ferredoxin (R12424, EC 2.8.1.8). Catalysed by lipoyl synthase: lipA.

Cobalamin biosynthesis, aerobic, uroporphyrinogen III => precorrin 2 => cobyrinate a,c-diamide (module M00925, partly present):
1) Uroporphyrinogen III => Precorrin 2. 2 S-Adenosyl-L-methionine + Uroporphyrinogen III <=> 2 S-Adenosyl-L-homocysteine + Precorrin 2 (R03194, EC 2.1.1.107). Catalysed by uroporphyrin-III C-methyltransferase: cobA (CPI19_05025); uroporphyrinogen III methyltransferase / synthase: CPI19_01405.
2) Precorrin 2 => Precorrin 3A. S-Adenosyl-L-methionine + Precorrin 2 <=> S-Adenosyl-L-homocysteine + Precorrin 3A + H+ (R03948, EC 2.1.1.130). Catalysed by precorrin-2 C20-methyltransferase / precorrin-3B C17-methyltransferase: cobJ (CPI19_06355).
3) Precorrin 3A => Precorrin 3B. Precorrin 3A + Oxygen + NADH + H+ <=> Precorrin 3B + NAD+ + H2O (R05217, EC 1.14.13.83). Catalysed by precorrin-3B synthase: CPI19_06365.
4) Precorrin 3B => Precorrin 4. S-Adenosyl-L-methionine + Precorrin 3B <=> S-Adenosyl-L-homocysteine + Precorrin 4 (R05180, EC 2.1.1.131). Catalysed by precorrin-2 C20-methyltransferase / precorrin-3B C17-methyltransferase: cobJ.
5) Precorrin 4 => Precorrin 5. S-Adenosyl-L-methionine + Precorrin 4 <=> S-Adenosyl-L-homocysteine + Precorrin 5 (R05181, EC 2.1.1.133). Catalysed by precorrin-4/cobalt-precorrin-4 C11-methyltransferase: cobM (CPI19_06345).
6) Precorrin 5 => Precorrin 6X. Precorrin 6X + Acetate + S-Adenosyl-L-homocysteine <=> Precorrin 5 + S-Adenosyl-L-methionine + H2O (R05219, EC 2.1.1.152). Catalysed by precorrin-6A synthase: cobF (CPI19_08350).
7) Precorrin 6X => Precorrin 6Y. Precorrin 6Y + NADP+ <=> Precorrin 6X + NADPH + H+ (R05150, EC 1.3.1.54). Catalysed by precorrin-6A/cobalt-precorrin-6A reductase: CPI19_06350.
8) Precorrin 6Y => Precorrin 8X. 2 S-Adenosyl-L-methionine + Precorrin 6Y <=> 2 S-Adenosyl-L-homocysteine + Precorrin 8X + CO2 (R05149, EC 2.1.1.132). Catalysed by precorrin-6B C5,15-methyltransferase / cobalt-precorrin-6B C5,C15-methyltransferase: CPI19_06340.
9) Precorrin 8X <=> Hydrogenobyrinate (R05177, EC 5.4.99.61). Catalysed by precorrin-8X/cobalt-precorrin-8 methylmutase: CPI19_06360.
10) Hydrogenobyrinate => Hydrogenobyrinate a,c diamide. Hydrogenobyrinate + 2 L-Glutamine + 2 ATP + 2 H2O <=> Hydrogenobyrinate a,c diamide + 2 Orthophosphate + 2 L-Glutamate + 2 ADP (R05224, EC 6.3.5.9). Catalysed by cobyrinic acid a,c-diamide synthase: CPI19_05005.
11) Hydrogenobyrinate a,c diamide => Cob(II)yrinate a,c diamide. Hydrogenobyrinate a,c diamide + Cobalt ion + ATP + H2O <=> Cob(II)yrinate a,c diamide + Orthophosphate + ADP + H+ (R05227, EC 6.6.1.2). Catalysed by cobaltochelatase CobN: cobN (CPI19_06370).

Heme biosynthesis, plants and bacteria, glutamate => heme (module M00121, partly present):
1) L-Glutamate => L-Glutamyl-tRNA(Glu). tRNA(Glu) + L-Glutamate + ATP <=> L-Glutamyl-tRNA(Glu) + Diphosphate + AMP (R05578, EC 6.1.1.17). Catalysed by glutamyl-tRNA synthetase: CPI19_00715, CPI19_06985.
2) L-Glutamyl-tRNA(Glu) => (S)-4-Amino-5-oxopentanoate. Reaction R04109 (CPI19_01395), as in step 1 of module M00926.
3) (S)-4-Amino-5-oxopentanoate => 5-Aminolevulinate. Reaction R02272 (hemL), as in step 2 of module M00926.
4) 5-Aminolevulinate => Porphobilinogen. Reaction R00036 (hemB), as in step 3 of module M00926.
5) Porphobilinogen => Hydroxymethylbilane. Reaction R00084 (hemC), as in step 4 of module M00926.
6) Hydroxymethylbilane => Uroporphyrinogen III. Reaction R03165 (CPI19_01405), as in step 5 of module M00926.
7) Uroporphyrinogen III => Coproporphyrinogen III. Reaction R03197 (hemE), as in step 6 of module M00926.
8) Coproporphyrinogen III => Protoporphyrinogen IX. Reaction R03220 or R06895. No gene is listed for this step.
9) Protoporphyrinogen IX => Protoporphyrin. Protoporphyrinogen IX + 3 Oxygen <=> Protoporphyrin + 3 Hydrogen peroxide (R03222, EC 1.3.3.4). Catalysed by protoporphyrinogen/coproporphyrinogen III oxidase: CPI19_01430.
10) Protoporphyrin => Heme. Protoporphyrin + Fe2+ <=> Heme + 2 H+ (R00310, EC 4.98.1.1). Catalysed by protoporphyrin/coproporphyrin ferrochelatase: CPI19_06095.

Riboflavin biosynthesis, plants and bacteria, GTP => riboflavin/FMN/FAD (module M00125, partly present):
1) GTP => 2,5-Diamino-6-(5-phospho-D-ribosylamino)pyrimidin-4(3H)-one. GTP + 4 H2O <=> Formate + 2,5-Diamino-6-(5-phospho-D-ribosylamino)pyrimidin-4(3H)-one + 2 Orthophosphate (R00425, EC 3.5.4.25). Catalysed by 3,4-dihydroxy 2-butanone 4-phosphate synthase / GTP cyclohydrolase II: CPI19_05895.
2) 2,5-Diamino-6-(5-phospho-D-ribosylamino)pyrimidin-4(3H)-one => 5-Amino-6-(5'-phosphoribosylamino)uracil. 2,5-Diamino-6-(5-phospho-D-ribosylamino)pyrimidin-4(3H)-one + H2O <=> 5-Amino-6-(5'-phosphoribosylamino)uracil + Ammonia (R03459, EC 3.5.4.26). Catalysed by diaminohydroxyphosphoribosylaminopyrimidine deaminase / 5-amino-6-(5-phosphoribosylamino)uracil reductase: ribD (CPI19_05885).
3) 5-Amino-6-(5'-phosphoribosylamino)uracil => 5-Amino-6-(5'-phospho-D-ribitylamino)uracil. 5-Amino-6-(5'-phospho-D-ribitylamino)uracil + NADP+ <=> 5-Amino-6-(5'-phosphoribosylamino)uracil + NADPH + H+ (R03458, EC 1.1.1.193). Catalysed by diaminohydroxyphosphoribosylaminopyrimidine deaminase / 5-amino-6-(5-phosphoribosylamino)uracil reductase: ribD.
4) 5-Amino-6-(5'-phospho-D-ribitylamino)uracil => 5-Amino-6-(1-D-ribitylamino)uracil. Reaction R07280. No gene is listed for this step.
5) New starting compound: D-Ribulose 5-phosphate => L-3,4-Dihydroxybutan-2-one 4-phosphate. D-Ribulose 5-phosphate <=> L-3,4-Dihydroxybutan-2-one 4-phosphate + Formate (R07281, EC 4.1.99.12). Catalysed by 3,4-dihydroxy 2-butanone 4-phosphate synthase / GTP cyclohydrolase II: CPI19_05895.
6) 5-Amino-6-(1-D-ribitylamino)uracil + L-3,4-Dihydroxybutan-2-one 4-phosphate => 6,7-Dimethyl-8-(D-ribityl)lumazine. 5-Amino-6-(1-D-ribitylamino)uracil + L-3,4-Dihydroxybutan-2-one 4-phosphate <=> 6,7-Dimethyl-8-(D-ribityl)lumazine + 2 H2O + Orthophosphate (R04457, EC 2.5.1.78). Catalysed by 6,7-dimethyl-8-ribityllumazine synthase: CPI19_05900.
7) 6,7-Dimethyl-8-(D-ribityl)lumazine => Riboflavin. 2 6,7-Dimethyl-8-(D-ribityl)lumazine <=> Riboflavin + 5-Amino-6-(1-D-ribitylamino)uracil (R00066, EC 2.5.1.9). Catalysed by riboflavin synthase: CPI19_05890.
8) Riboflavin => FMN. ATP + Riboflavin <=> ADP + FMN (R00549, EC 2.7.1.26). Catalysed by riboflavin kinase / FMN adenylyltransferase: CPI19_05095.
9) FMN => FAD. ATP + FMN <=> Diphosphate + FAD (R00161, EC 2.7.7.2). Catalysed by riboflavin kinase / FMN adenylyltransferase: CPI19_05095.

Menaquinone biosynthesis, chorismate (+ polyprenyl-PP) => menaquinol (module M00116, partly present):
1) Chorismate <=> Isochorismate. Reaction R01717. No gene is listed for this step.
2) Isochorismate => 2-Succinyl-5-enolpyruvyl-6-hydroxy-3-cyclohexene-1-carboxylate. Isochorismate + 2-Oxoglutarate <=> 2-Succinyl-5-enolpyruvyl-6-hydroxy-3-cyclohexene-1-carboxylate + CO2 (R08165, EC 2.2.1.9). Catalysed by 2-succinyl-5-enolpyruvyl-6-hydroxy-3-cyclohexene-1-carboxylate synthase: CPI19_01525.
3) 2-Succinyl-5-enolpyruvyl-6-hydroxy-3-cyclohexene-1-carboxylate => (1R,6R)-6-Hydroxy-2-succinylcyclohexa-2,4-diene-1-carboxylate. Reaction R08166. No gene is listed for this step.
4) (1R,6R)-6-Hydroxy-2-succinylcyclohexa-2,4-diene-1-carboxylate => 2-Succinylbenzoate. 2-Succinylbenzoate + H2O <=> (1R,6R)-6-Hydroxy-2-succinylcyclohexa-2,4-diene-1-carboxylate (R04031, EC 4.2.1.113). Catalysed by o-succinylbenzoate synthase: CPI19_01520.
5) 2-Succinylbenzoate => 2-Succinylbenzoyl-CoA. ATP + 2-Succinylbenzoate + CoA <=> AMP + Diphosphate + 2-Succinylbenzoyl-CoA (R04030, EC 6.2.1.26). Catalysed by o-succinylbenzoate---CoA ligase: CPI19_01505.
6) 2-Succinylbenzoyl-CoA => 1,4-Dihydroxy-2-naphthoyl-CoA. 2-Succinylbenzoyl-CoA <=> 1,4-Dihydroxy-2-naphthoyl-CoA + H2O (R07263, EC 4.1.3.36). Catalysed by naphthoate synthase: CPI19_01510.
7) 1,4-Dihydroxy-2-naphthoyl-CoA => 1,4-Dihydroxy-2-naphthoate. 1,4-Dihydroxy-2-naphthoyl-CoA + H2O <=> 1,4-Dihydroxy-2-naphthoate + CoA (R07262, EC 3.1.2.28). Catalysed by 1,4-dihydroxy-2-naphthoyl-CoA hydrolase: CPI19_06440.
8) 1,4-Dihydroxy-2-naphthoate + all-trans-Polyprenyl diphosphate => Demethylmenaquinol. all-trans-Polyprenyl diphosphate + 1,4-Dihydroxy-2-naphthoate <=> Demethylmenaquinol + Diphosphate + CO2 (R10757, EC 2.5.1.74). Catalysed by 1,4-dihydroxy-2-naphthoate polyprenyltransferase: CPI19_01500.
9) Demethylmenaquinol => Menaquinol. Demethylmenaquinol + S-Adenosyl-L-methionine <=> Menaquinol + S-Adenosyl-L-homocysteine (R09736, EC 2.1.1.163). Catalysed by demethylmenaquinone methyltransferase / 2-methoxy-6-polyprenyl-1,4-benzoquinol methylase: CPI19_01540.

Tetrahydrofolate biosynthesis, mediated by ribA and trpF, GTP => THF (module M00840, partly present):
1) GTP => 2,5-Diamino-6-(5-phospho-D-ribosylamino)pyrimidin-4(3H)-one. Reaction R00425 (CPI19_05895), as in step 1 of module M00125.
2) 2,5-Diamino-6-(5-phospho-D-ribosylamino)pyrimidin-4(3H)-one => Dihydroneopterin phosphate. Reaction R11072. No gene is listed for this step.
3) Dihydroneopterin phosphate => 7,8-Dihydroneopterin. Reaction R04621. No gene is listed for this step.
4) 7,8-Dihydroneopterin => 6-(Hydroxymethyl)-7,8-dihydropterin. 7,8-Dihydroneopterin <=> Glycolaldehyde + 6-(Hydroxymethyl)-7,8-dihydropterin (R03504, EC 4.1.2.25). Catalysed by 7,8-dihydroneopterin aldolase/epimerase/oxygenase: folB (CPI19_09070).
5) 6-(Hydroxymethyl)-7,8-dihydropterin => 6-Hydroxymethyl-7,8-dihydropterin diphosphate. ATP + 6-(Hydroxymethyl)-7,8-dihydropterin <=> AMP + 6-Hydroxymethyl-7,8-dihydropterin diphosphate (R03503, EC 2.7.6.3). Catalysed by 2-amino-4-hydroxy-6-hydroxymethyldihydropteridine diphosphokinase: folK (CPI19_09065).
6) From the product of step 4: 6-(Hydroxymethyl)-7,8-dihydropterin => Dihydropteroate. 6-(Hydroxymethyl)-7,8-dihydropterin + 4-Aminobenzoate <=> Dihydropteroate + H2O (R03066, EC 2.5.1.15). Catalysed by dihydropteroate synthase: folP (CPI19_09075).
7) From the product of step 5: 6-Hydroxymethyl-7,8-dihydropterin diphosphate => Dihydropteroate. 6-Hydroxymethyl-7,8-dihydropterin diphosphate + 4-Aminobenzoate <=> Diphosphate + Dihydropteroate (R03067, EC 2.5.1.15). Catalysed by dihydropteroate synthase: folP.
8) Dihydropteroate => Dihydrofolate. ATP + Dihydropteroate + L-Glutamate <=> ADP + Orthophosphate + Dihydrofolate (R02237, EC 6.3.2.12, 6.3.2.17). Catalysed by dihydrofolate synthase / folylpolyglutamate synthase: CPI19_03500.
9) Dihydrofolate <=> Tetrahydrofolate. Tetrahydrofolate + NAD+ <=> Dihydrofolate + NADH + H+ (R00936, EC 1.5.1.3). Catalysed by dihydrofolate reductase: CPI19_08340. Alternatively: Tetrahydrofolate + NADP+ <=> Dihydrofolate + NADPH + H+ (R00939, EC 1.5.1.3). Catalysed by dihydrofolate reductase: CPI19_08340.

De novo pyrimidine biosynthesis, glutamine (+ PRPP) => UMP (module M00051, partly present):
1) L-Glutamine => Carbamoyl phosphate. 2 ATP + L-Glutamine + HCO3- + H2O <=> 2 ADP + Orthophosphate + L-Glutamate + Carbamoyl phosphate (R00575, EC 6.3.5.5). Catalysed by carbamoyl-phosphate synthase large subunit: carB (CPI19_05820); carbamoyl-phosphate synthase small subunit: carA (CPI19_05815).
2) Carbamoyl phosphate => N-Carbamoyl-L-aspartate. Carbamoyl phosphate + L-Aspartate <=> Orthophosphate + N-Carbamoyl-L-aspartate (R01397, EC 2.1.3.2). Catalysed by aspartate carbamoyltransferase catalytic subunit: CPI19_05805.
3) N-Carbamoyl-L-aspartate => (S)-Dihydroorotate. (S)-Dihydroorotate + H2O <=> N-Carbamoyl-L-aspartate (R01993, EC 3.5.2.3). Catalysed by dihydroorotase: CPI19_05810.
4) (S)-Dihydroorotate => Orotate. (S)-Dihydroorotate + Quinone <=> Orotate + Hydroquinone (R01868, EC 1.3.5.2). Catalysed by dihydroorotate dehydrogenase: CPI19_06200.
5) Orotate + 5-Phospho-alpha-D-ribose 1-diphosphate => Orotidine 5'-phosphate. Orotidine 5'-phosphate + Diphosphate <=> Orotate + 5-Phospho-alpha-D-ribose 1-diphosphate (R01870, EC 2.4.2.10). Catalysed by orotate phosphoribosyltransferase: CPI19_09435.
6) Orotidine 5'-phosphate => UMP. Orotidine 5'-phosphate <=> UMP + CO2 (R00965, EC 4.1.1.23). Catalysed by orotidine-5'-phosphate decarboxylase: pyrF (CPI19_05825).

Pyrimidine ribonucleotide biosynthesis, UMP => UDP/UTP,CDP/CTP (module M00052, partly present):
1) UMP <=> UDP. ATP + UMP <=> ADP + UDP (R00158, EC 2.7.4.22). Catalysed by uridylate kinase: CPI19_04910.
2) UDP <=> UTP. ATP + UDP <=> ADP + UTP (R00156, EC 2.7.4.6). Catalysed by nucleoside-diphosphate kinase: CPI19_03515.
3) UTP => CTP. Reaction R00571 or R00573. No gene is listed for this step.
4) CTP <=> CDP. ATP + CDP <=> ADP + CTP (R00570, EC 2.7.4.6). Catalysed by nucleoside-diphosphate kinase: CPI19_03515.

Pantothenate biosynthesis, valine/L-aspartate => pantothenate (module M00119, partly present):
1) L-Valine <=> 3-Methyl-2-oxobutanoic acid. L-Valine + 2-Oxoglutarate <=> 3-Methyl-2-oxobutanoic acid + L-Glutamate (R01214, EC 2.6.1.42). Catalysed by branched-chain amino acid aminotransferase: CPI19_04295.
2) 3-Methyl-2-oxobutanoic acid => 2-Dehydropantoate. Reaction R01226. No gene is listed for this step.
3) 2-Dehydropantoate => (R)-Pantoate. (R)-Pantoate + NADP+ <=> 2-Dehydropantoate + NADPH + H+ (R02472, EC 1.1.1.169). Catalysed by 2-dehydropantoate 2-reductase: CPI19_07735.
4) New starting compound: L-Aspartate => beta-Alanine. Reaction R00489. No gene is listed for this step.
5) (R)-Pantoate + beta-Alanine => Pantothenate. ATP + (R)-Pantoate + beta-Alanine <=> AMP + Diphosphate + Pantothenate (R02473, EC 6.3.2.1). Catalysed by pantoate--beta-alanine ligase: CPI19_09045.

Further reactions:
  Cobalt-sirohydrochlorin => Cobalt-factor III. Cobalt-sirohydrochlorin + S-Adenosyl-L-methionine <=> Cobalt-factor III + S-Adenosyl-L-homocysteine (R05808, EC 2.1.1.151). Catalysed by precorrin-2 C20-methyltransferase / precorrin-3B C17-methyltransferase: cobJ.
  Cobalt-precorrin 4 => Cobalt-precorrin 5A. Cobalt-precorrin 4 + S-Adenosyl-L-methionine <=> Cobalt-precorrin 5A + S-Adenosyl-L-homocysteine (R05810, EC 2.1.1.271). Catalysed by precorrin-4/cobalt-precorrin-4 C11-methyltransferase: cobM.
  Cobalt-precorrin 6 => Cobalt-dihydro-precorrin 6. Cobalt-precorrin 6 + NADH + H+ <=> Cobalt-dihydro-precorrin 6 + NAD+ (R05812, EC 1.3.1.106). Catalysed by precorrin-6A/cobalt-precorrin-6A reductase: CPI19_06350.
  Cobalt-dihydro-precorrin 6 => Cobalt-precorrin 7. Cobalt-dihydro-precorrin 6 + S-Adenosyl-L-methionine <=> Cobalt-precorrin 7 + S-Adenosyl-L-homocysteine + CO2 (R07774, EC 2.1.1.196). Catalysed by precorrin-6B C5,15-methyltransferase / cobalt-precorrin-6B C5,C15-methyltransferase: CPI19_06340.
  Cobalt-precorrin 7 => Cobalt-precorrin 8. Cobalt-precorrin 7 + S-Adenosyl-L-methionine <=> Cobalt-precorrin 8 + S-Adenosyl-L-homocysteine (R07775, EC 2.1.1.289). Catalysed by precorrin-6B C5,15-methyltransferase / cobalt-precorrin-6B C5,C15-methyltransferase: CPI19_06340.
  Cobalt-precorrin 8 <=> Cobyrinate (R05814, EC 5.4.99.60). Catalysed by precorrin-8X/cobalt-precorrin-8 methylmutase: CPI19_06360.
  Cobyrinate => Cob(II)yrinate a,c diamide. Cobyrinate + 2 L-Glutamine + 2 ATP + 2 H2O <=> Cob(II)yrinate a,c diamide + 2 L-Glutamate + 2 ADP + 2 Orthophosphate (R05815, EC 6.3.5.11). Catalysed by cobyrinic acid a,c-diamide synthase: CPI19_05005.
  Thiamin monophosphate => Thiamin diphosphate. ATP + Thiamin monophosphate <=> ADP + Thiamin diphosphate (R00617, EC 2.7.4.16). Catalysed by thiamine-monophosphate kinase: CPI19_06910.
  2-Methoxy-6-all-trans-polyprenyl-1,4-benzoquinol => 5-Methoxy-2-methyl-3-(all-trans-polyprenyl)benzene-1,4-diol. S-Adenosyl-L-methionine + 2-Methoxy-6-all-trans-polyprenyl-1,4-benzoquinol <=> S-Adenosyl-L-homocysteine + 5-Methoxy-2-methyl-3-(all-trans-polyprenyl)benzene-1,4-diol (R09737, EC 2.1.1.201). Catalysed by demethylmenaquinone methyltransferase / 2-methoxy-6-polyprenyl-1,4-benzoquinol methylase: CPI19_01540.
  Nicotinate D-ribonucleotide => Deamino-NAD+. ATP + Nicotinate D-ribonucleotide <=> Diphosphate + Deamino-NAD+ (R03005, EC 2.7.7.18). Catalysed by nicotinate-nucleotide adenylyltransferase: CPI19_03570.
  Deamino-NAD+ => NAD+. ATP + Deamino-NAD+ + Ammonia <=> AMP + Diphosphate + NAD+ (R00189, EC 6.3.1.5). Catalysed by NAD+ synthase: nadE (CPI19_03070).
  D-Fructose 6-phosphate => D-Mannose 6-phosphate. D-Mannose 6-phosphate <=> D-Fructose 6-phosphate (R00772, EC 5.3.1.8). Catalysed by mannose-6-phosphate isomerase: manA (CPI19_02570).
  D-Mannose 1-phosphate => GDP-mannose. GTP + D-Mannose 1-phosphate <=> Diphosphate + GDP-mannose (R00885, EC 2.7.7.13). Catalysed by mannose-1-phosphate guanylyltransferase: CPI19_02535.
  D-Glucose 1-phosphate => UDP-glucose. UTP + D-Glucose 1-phosphate <=> Diphosphate + UDP-glucose (R00289, EC 2.7.7.9). Catalysed by UTP--glucose-1-phosphate uridylyltransferase: CPI19_08160.
  UDP-glucose => UDP-glucuronate. UDP-glucose + H2O + 2 NAD+ <=> UDP-glucuronate + 2 NADH + 2 H+ (R00286, EC 1.1.1.22). Catalysed by UDPglucose 6-dehydrogenase: CPI19_09770.
  2-Oxo-3-hydroxy-4-phosphobutanoate <=> O-Phospho-4-hydroxy-L-threonine. O-Phospho-4-hydroxy-L-threonine + 2-Oxoglutarate <=> 2-Oxo-3-hydroxy-4-phosphobutanoate + L-Glutamate (R05085, EC 2.6.1.52). Catalysed by phosphoserine aminotransferase: serC (CPI19_08475).
  Pimelate => Pimeloyl-CoA. ATP + Pimelate + CoA <=> AMP + Diphosphate + Pimeloyl-CoA (R03209, EC 6.2.1.14). Catalysed by 6-carboxyhexanoate--CoA ligase: CPI19_05570.
  Adenylated molybdopterin => Molybdoenzyme molybdenum cofactor. Adenylated molybdopterin + Molybdate <=> Molybdoenzyme molybdenum cofactor + AMP + H2O (R09735, EC 2.10.1.1). Catalysed by molybdopterin molybdotransferase: CPI19_08155.
  8-Amino-7-(carboxyamino)nonanoate => Dethiobiotin. 8-Amino-7-(carboxyamino)nonanoate + ATP <=> Dethiobiotin + ADP + Orthophosphate (R12934, EC 6.3.3.3). Catalysed by dethiobiotin synthetase: bioD, CPI19_06620.
  Fe-coproporphyrin III => Heme. Fe-coproporphyrin III + 2 S-Adenosyl-L-methionine <=> Heme + 2 CO2 + 2 5'-Deoxyadenosine + 2 L-Methionine (R12002, EC 1.3.98.6). Catalysed by AdoMet-dependent heme synthase: CPI19_06815.
  D-Ribose 5-phosphate + D-Glyceraldehyde 3-phosphate + L-Glutamine => Pyridoxal phosphate. D-Ribose 5-phosphate + D-Glyceraldehyde 3-phosphate + L-Glutamine <=> Pyridoxal phosphate + L-Glutamate + 3 H2O + Orthophosphate (R10089, EC 4.3.3.6). Catalysed by pyridoxal 5'-phosphate synthase pdxS subunit: pdxS (CPI19_00675); pyridoxal 5'-phosphate synthase pdxT subunit: pdxT (CPI19_00680).
  Chorismate => 4-Amino-4-deoxychorismate. Chorismate + L-Glutamine <=> 4-Amino-4-deoxychorismate + L-Glutamate (R01716, EC 2.6.1.85). Catalysed by para-aminobenzoate synthetase: pabB (CPI19_03475).
  4-Amino-4-deoxychorismate => 4-Aminobenzoate. 4-Amino-4-deoxychorismate <=> 4-Aminobenzoate + Pyruvate (R05553, EC 4.1.3.38). Catalysed by 4-amino-4-deoxychorismate lyase: CPI19_08710.
  Heme => Heme O. Heme + H2O + trans,trans-Farnesyl diphosphate <=> Heme O + Diphosphate (R07411, EC 2.5.1.141). Catalysed by heme o synthase: CPI19_05980.
  Heme O => Heme A. Heme O + H2O + 2 Acceptor <=> Heme A + 2 Reduced acceptor (R07412, EC 1.17.99.9). Catalysed by heme a synthase: CPI19_05985.
  GTP => 7,8-Dihydroneopterin 3'-triphosphate. GTP + H2O <=> 7,8-Dihydroneopterin 3'-triphosphate + Formate (R00424, EC 3.5.4.16). Catalysed by GTP cyclohydrolase IA: folE (CPI19_09080).
  NAD+ => NADP+. ATP + NAD+ <=> ADP + NADP+ (R00104, EC 2.7.1.23). Catalysed by NAD+ kinase: CPI19_06660.
  Dihydrofolate <=> Folate. Dihydrofolate + NAD+ <=> Folate + NADH + H+ (R02235, EC 1.5.1.3). Catalysed by dihydrofolate reductase: CPI19_08340.
  Folate => Tetrahydrofolate. Tetrahydrofolate + 2 NAD+ <=> Folate + 2 NADH + 2 H+ (R00937, EC 1.5.1.3). Catalysed by dihydrofolate reductase: CPI19_08340.
  Tetrahydrofolate <=> THF-L-glutamate. ATP + Tetrahydrofolate + L-Glutamate <=> ADP + Orthophosphate + THF-L-glutamate (R00942, EC 6.3.2.17). Catalysed by dihydrofolate synthase / folylpolyglutamate synthase: CPI19_03500.
  Folate => Tetrahydrofolate. Tetrahydrofolate + 2 NADP+ <=> Folate + 2 NADPH + 2 H+ (R00940, EC 1.5.1.3). Catalysed by dihydrofolate reductase: CPI19_08340.
  Dihydrofolate <=> Folate. Dihydrofolate + NADP+ <=> Folate + NADPH + H+ (R02236, EC 1.5.1.3). Catalysed by dihydrofolate reductase: CPI19_08340.
  Enzyme N6-(dihydrolipoyl)lysine <=> Enzyme N6-(lipoyl)lysine. Enzyme N6-(dihydrolipoyl)lysine + NAD+ <=> Enzyme N6-(lipoyl)lysine + NADH + H+ (R07618, EC 1.8.1.4). Catalysed by dihydrolipoyl dehydrogenase: lpdA (CPI19_01235).
  Pyridoxal <=> Pyridoxal phosphate. ATP + Pyridoxal <=> ADP + Pyridoxal phosphate (R00174, EC 2.7.1.35). Catalysed by pyridoxine kinase: pdxY (CPI19_03830).
  L-Methionine => S-Adenosyl-L-methionine. Orthophosphate + Diphosphate + S-Adenosyl-L-methionine <=> ATP + L-Methionine + H2O (R00177, EC 2.5.1.6). Catalysed by S-adenosylmethionine synthetase: CPI19_05855.
  Nicotinamide => Nicotinate. Nicotinamide + H2O <=> Nicotinate + Ammonia (R01268, EC 3.5.1.19). Catalysed by nicotinamidase/pyrazinamidase: CPI19_03265.
  Nicotinate => Nicotinate D-ribonucleotide. Nicotinate D-ribonucleotide + Diphosphate + ADP + Orthophosphate <=> Nicotinate + 5-Phospho-alpha-D-ribose 1-diphosphate + ATP + H2O + H+ (R01724, EC 6.3.4.21). Catalysed by nicotinate phosphoribosyltransferase: CPI19_03145.
  Cob(I)alamin => Cobamide coenzyme. ATP + Cob(I)alamin <=> Triphosphate + Cobamide coenzyme (R01492, EC 2.5.1.17). Catalysed by cob(I)alamin adenosyltransferase: CPI19_08570; cob(I)alamin adenosyltransferase: cobO.
  Pyridoxine <=> Pyridoxine phosphate. ATP + Pyridoxine <=> ADP + Pyridoxine phosphate (R01909, EC 2.7.1.35). Catalysed by pyridoxine kinase: pdxY.
  L-Cysteine => [Enzyme]-S-sulfanylcysteine. [Enzyme]-cysteine + L-Cysteine <=> [Enzyme]-S-sulfanylcysteine + L-Alanine (R07460, EC 2.8.1.7). Catalysed by cysteine desulfurase: CPI19_07175.
  7,8-Dihydrobiopterin => Tetrahydrobiopterin. Tetrahydrobiopterin + NADP+ <=> 7,8-Dihydrobiopterin + NADPH + H+ (R11765, EC 1.5.1.3). Catalysed by dihydrofolate reductase: CPI19_08340.
  THF-polyglutamate <=> THF-polyglutamate. ATP + THF-polyglutamate(n) + L-Glutamate <=> ADP + Orthophosphate + THF-polyglutamate(n+1) (R04241, EC 6.3.2.17). Catalysed by dihydrofolate synthase / folylpolyglutamate synthase: CPI19_03500.

Modules complete in this genome:
  Adenine ribonucleotide biosynthesis, IMP => ADP,ATP (M00049)
  C1-unit interconversion, prokaryotes (M00140)
  Coenzyme A biosynthesis, pantothenate => CoA (M00120)
  Cobalamin biosynthesis, cobyrinate a,c-diamide => cobalamin (M00122)
  Biotin biosynthesis, pimeloyl-ACP/CoA => biotin (M00123)
  Biotin biosynthesis, BioW pathway, pimelate => pimeloyl-CoA => biotin (M00577)
  Lipoic acid biosynthesis, plants and bacteria, octanoyl-ACP => dihydrolipoyl-E2/H (M00881)
  Heme biosynthesis, bacteria, glutamyl-tRNA => coproporphyrin III => heme (M00926)
  Pyridoxal phosphate biosynthesis, R5P + glyceraldehyde-3P + glutamine => pyridoxal-P (M00916)
